Pathway: Biosynthesis of amino acids - Helicobacter pylori UM032
KEGG pathway hpyr01230
Organism: Helicobacter pylori UM032 (Prokaryotes > Bacteria > Campylobacterota > Helicobacter)
Projected from a reference pathway through KEGG orthologs, so not all of it need apply to this organism.
Class: Pathway map

Shikimate pathway, phosphoenolpyruvate + erythrose-4P => chorismate (module M00022, complete in this genome)
1. Phosphoenolpyruvate + D-Erythrose 4-phosphate => 2-Dehydro-3-deoxy-D-arabino-heptonate 7-phosphate. Phosphoenolpyruvate + D-Erythrose 4-phosphate + H2O <=> 2-Dehydro-3-deoxy-D-arabino-heptonate 7-phosphate + Orthophosphate (R01826, EC 2.5.1.54). Catalysed by 3-deoxy-7-phosphoheptulonate synthase: K747_09315.
2. 2-Dehydro-3-deoxy-D-arabino-heptonate 7-phosphate => 3-Dehydroquinate. 2-Dehydro-3-deoxy-D-arabino-heptonate 7-phosphate <=> 3-Dehydroquinate + Orthophosphate (R03083, EC 4.2.3.4). Catalysed by 3-dehydroquinate synthase: K747_10095.
3. 3-Dehydroquinate => 3-Dehydroshikimate. 3-Dehydroquinate <=> 3-Dehydroshikimate + H2O (R03084, EC 4.2.1.10). Catalysed by 3-dehydroquinate dehydratase II: K747_10755.
4. 3-Dehydroshikimate => Shikimate. Shikimate + NADP+ <=> 3-Dehydroshikimate + NADPH + H+ (R02413, EC 1.1.1.25). Catalysed by shikimate dehydrogenase: K747_12805.
5. Shikimate => Shikimate 3-phosphate. ATP + Shikimate <=> ADP + Shikimate 3-phosphate (R02412, EC 2.7.1.71). Catalysed by shikimate kinase: K747_09440.
6. Shikimate 3-phosphate => 5-O-(1-Carboxyvinyl)-3-phosphoshikimate. Phosphoenolpyruvate + Shikimate 3-phosphate <=> Orthophosphate + 5-O-(1-Carboxyvinyl)-3-phosphoshikimate (R03460, EC 2.5.1.19). Catalysed by 3-phosphoshikimate 1-carboxyvinyltransferase: K747_12925.
7. 5-O-(1-Carboxyvinyl)-3-phosphoshikimate => Chorismate. 5-O-(1-Carboxyvinyl)-3-phosphoshikimate <=> Chorismate + Orthophosphate (R01714, EC 4.2.3.5). Catalysed by chorismate synthase: K747_07420.

Tryptophan biosynthesis, chorismate => tryptophan (module M00023, complete in this genome)
1. Chorismate => Anthranilate. Chorismate + Ammonia <=> Anthranilate + Pyruvate + H2O (R00985, EC 4.1.3.27). Catalysed by anthranilate synthase component I: K747_04600; anthranilate synthase component II: K747_04605. Alternatively: Chorismate + L-Glutamine <=> Anthranilate + Pyruvate + L-Glutamate (R00986, EC 4.1.3.27). Catalysed by anthranilate synthase component I: K747_04600; anthranilate synthase component II: K747_04605.
2. Anthranilate => N-(5-Phospho-D-ribosyl)anthranilate. N-(5-Phospho-D-ribosyl)anthranilate + Diphosphate <=> Anthranilate + 5-Phospho-alpha-D-ribose 1-diphosphate (R01073, EC 2.4.2.18). Catalysed by anthranilate phosphoribosyltransferase: K747_04610.
3. N-(5-Phospho-D-ribosyl)anthranilate <=> 1-(2-Carboxyphenylamino)-1-deoxy-D-ribulose 5-phosphate (R03509, EC 5.3.1.24). Catalysed by indole-3-glycerol phosphate synthase / phosphoribosylanthranilate isomerase: K747_04615.
4. 1-(2-Carboxyphenylamino)-1-deoxy-D-ribulose 5-phosphate => Indoleglycerol phosphate. 1-(2-Carboxyphenylamino)-1-deoxy-D-ribulose 5-phosphate <=> Indoleglycerol phosphate + CO2 + H2O (R03508, EC 4.1.1.48). Catalysed by indole-3-glycerol phosphate synthase: K747_10065; indole-3-glycerol phosphate synthase / phosphoribosylanthranilate isomerase: K747_04615.
5. Indoleglycerol phosphate => L-Tryptophan. L-Serine + Indoleglycerol phosphate <=> L-Tryptophan + D-Glyceraldehyde 3-phosphate + H2O (R02722, EC 4.2.1.20). Catalysed by tryptophan synthase alpha chain: K747_04625; tryptophan synthase beta chain: K747_04620.

Threonine biosynthesis, aspartate => homoserine => threonine (module M00018, complete in this genome)
1. L-Aspartate => 4-Phospho-L-aspartate. ATP + L-Aspartate <=> ADP + 4-Phospho-L-aspartate (R00480, EC 2.7.2.4). Catalysed by aspartate kinase: K747_04880.
2. 4-Phospho-L-aspartate => L-Aspartate 4-semialdehyde. L-Aspartate 4-semialdehyde + Orthophosphate + NADP+ <=> 4-Phospho-L-aspartate + NADPH + H+ (R02291, EC 1.2.1.11). Catalysed by aspartate-semialdehyde dehydrogenase: K747_05070.
3. L-Aspartate 4-semialdehyde => L-Homoserine. L-Homoserine + NAD+ <=> L-Aspartate 4-semialdehyde + NADH + H+ (R01773, EC 1.1.1.3). Catalysed by homoserine dehydrogenase: K747_11315. Alternatively: L-Homoserine + NADP+ <=> L-Aspartate 4-semialdehyde + NADPH + H+ (R01775, EC 1.1.1.3). Catalysed by homoserine dehydrogenase: K747_11315.
4. L-Homoserine => O-Phospho-L-homoserine. ATP + L-Homoserine <=> ADP + O-Phospho-L-homoserine (R01771, EC 2.7.1.39). Catalysed by homoserine kinase: K747_12190.
5. O-Phospho-L-homoserine => L-Threonine. O-Phospho-L-homoserine + H2O <=> L-Threonine + Orthophosphate (R01466, EC 4.2.3.1). Catalysed by threonine synthase: K747_12405.

Pentose phosphate pathway, non-oxidative phase, fructose-6P => ribose-5P (module M00007, complete in this genome)
1. D-Fructose 6-phosphate + D-Glyceraldehyde 3-phosphate <=> D-Erythrose 4-phosphate + D-Xylulose 5-phosphate (R01067, EC 2.2.1.1). Catalysed by transketolase: K747_10475.
2. D-Erythrose 4-phosphate + D-Fructose 6-phosphate <=> Sedoheptulose 7-phosphate + D-Glyceraldehyde 3-phosphate. Sedoheptulose 7-phosphate + D-Glyceraldehyde 3-phosphate <=> D-Erythrose 4-phosphate + D-Fructose 6-phosphate (R08575, EC 2.2.1.2). Catalysed by transaldolase: K747_03710.
3. Sedoheptulose 7-phosphate + D-Glyceraldehyde 3-phosphate <=> D-Ribose 5-phosphate + D-Xylulose 5-phosphate (R01641, EC 2.2.1.1). Catalysed by transketolase: K747_10475.
4. D-Xylulose 5-phosphate <=> D-Ribulose 5-phosphate. D-Ribulose 5-phosphate <=> D-Xylulose 5-phosphate (R01529, EC 5.1.3.1). Catalysed by ribulose-phosphate 3-epimerase: K747_03390.
5. D-Ribulose 5-phosphate <=> D-Ribose 5-phosphate. D-Ribose 5-phosphate <=> D-Ribulose 5-phosphate (R01056, EC 5.3.1.6). Catalysed by ribose 5-phosphate isomerase B: K747_06940.

Citrate cycle, first carbon oxidation, oxaloacetate => 2-oxoglutarate (module M00010, complete in this genome)
1. Oxaloacetate + Acetyl-CoA => Citrate. Citrate + CoA <=> Acetyl-CoA + H2O + Oxaloacetate (R00351, EC 2.3.3.1). Catalysed by citrate synthase: K747_04200.
2. Citrate => Isocitrate. Citrate <=> cis-Aconitate + H2O (R01325, EC 4.2.1.3). Catalysed by aconitate hydratase 2 / 2-methylisocitrate dehydratase: K747_08120. Then: Isocitrate <=> cis-Aconitate + H2O (R01900, EC 4.2.1.3). Catalysed by aconitate hydratase 2 / 2-methylisocitrate dehydratase: K747_08120. Alternatively: Citrate <=> Isocitrate (R01324, EC 4.2.1.3). Catalysed by aconitate hydratase 2 / 2-methylisocitrate dehydratase: K747_08120.
3. Isocitrate => 2-Oxoglutarate. Isocitrate + NADP+ <=> Oxalosuccinate + NADPH + H+ (R01899, EC 1.1.1.42). Catalysed by isocitrate dehydrogenase: K747_12750. Then: Oxalosuccinate <=> 2-Oxoglutarate + CO2 (R00268, EC 1.1.1.42). Catalysed by isocitrate dehydrogenase: K747_12750. Alternatively: Isocitrate + NADP+ <=> 2-Oxoglutarate + CO2 + NADPH + H+ (R00267, EC 1.1.1.42). Catalysed by isocitrate dehydrogenase: K747_12750.

Cysteine biosynthesis, serine => cysteine (module M00021, complete in this genome)
1. L-Serine => O-Acetyl-L-serine. L-Serine + Acetyl-CoA <=> O-Acetyl-L-serine + CoA (R00586, EC 2.3.1.30). Catalysed by serine O-acetyltransferase: K747_04970.
2. O-Acetyl-L-serine + Hydrogen sulfide => L-Cysteine. O-Acetyl-L-serine + Hydrogen sulfide <=> L-Cysteine + Acetate (R00897, EC 2.5.1.47). Catalysed by cysteine synthase: K747_09180.

Lysine biosynthesis, succinyl-DAP pathway, aspartate => lysine (module M00016, partly present)
1. L-Aspartate => 4-Phospho-L-aspartate. Reaction R00480 (K747_04880), as in step 1 of module M00018.
2. 4-Phospho-L-aspartate => L-Aspartate 4-semialdehyde. Reaction R02291 (K747_05070), as in step 2 of module M00018.
3. L-Aspartate 4-semialdehyde => (2S,4S)-4-Hydroxy-2,3,4,5-tetrahydrodipicolinate. L-Aspartate 4-semialdehyde + Pyruvate <=> (2S,4S)-4-Hydroxy-2,3,4,5-tetrahydrodipicolinate + H2O (R10147, EC 4.3.3.7). Catalysed by 4-hydroxy-tetrahydrodipicolinate synthase: K747_10875.
4. (2S,4S)-4-Hydroxy-2,3,4,5-tetrahydrodipicolinate => 2,3,4,5-Tetrahydrodipicolinate. 2,3,4,5-Tetrahydrodipicolinate + NAD+ + H2O <=> (2S,4S)-4-Hydroxy-2,3,4,5-tetrahydrodipicolinate + NADH + H+ (R04198, EC 1.17.1.8). Catalysed by 4-hydroxy-tetrahydrodipicolinate reductase: K747_06605. Alternatively: 2,3,4,5-Tetrahydrodipicolinate + NADP+ + H2O <=> (2S,4S)-4-Hydroxy-2,3,4,5-tetrahydrodipicolinate + NADPH + H+ (R04199, EC 1.17.1.8). Catalysed by 4-hydroxy-tetrahydrodipicolinate reductase: K747_06605.
5. 2,3,4,5-Tetrahydrodipicolinate => N-Succinyl-2-L-amino-6-oxoheptanedioate. Succinyl-CoA + 2,3,4,5-Tetrahydrodipicolinate + H2O <=> CoA + N-Succinyl-2-L-amino-6-oxoheptanedioate (R04365, EC 2.3.1.117). Catalysed by 2,3,4,5-tetrahydropyridine-2,6-dicarboxylate N-succinyltransferase: K747_07215.
6. N-Succinyl-2-L-amino-6-oxoheptanedioate => N-Succinyl-LL-2,6-diaminoheptanedioate. Reaction R04475. No gene is listed for this step.
7. N-Succinyl-LL-2,6-diaminoheptanedioate => LL-2,6-Diaminoheptanedioate. N-Succinyl-LL-2,6-diaminoheptanedioate + H2O <=> Succinate + LL-2,6-Diaminoheptanedioate (R02734, EC 3.5.1.18). Catalysed by succinyl-diaminopimelate desuccinylase: K747_09720.
8. LL-2,6-Diaminoheptanedioate <=> meso-2,6-Diaminoheptanedioate (R02735, EC 5.1.1.7). Catalysed by diaminopimelate epimerase: K747_06900.
9. meso-2,6-Diaminoheptanedioate => L-Lysine. meso-2,6-Diaminoheptanedioate <=> L-Lysine + CO2 (R00451, EC 4.1.1.20). Catalysed by diaminopimelate decarboxylase: K747_10130.

Valine/isoleucine biosynthesis, pyruvate => valine / 2-oxobutanoate => isoleucine (module M00019, partly present)
1. Pyruvate => (S)-2-Acetolactate. Reaction R00226. No gene is listed for this step.
2. (S)-2-Acetolactate <=> 3-Hydroxy-3-methyl-2-oxobutanoic acid (R05071, EC 1.1.1.86). Catalysed by ketol-acid reductoisomerase: K747_10330.
3. 3-Hydroxy-3-methyl-2-oxobutanoic acid => (R)-2,3-Dihydroxy-3-methylbutanoate. (R)-2,3-Dihydroxy-3-methylbutanoate + NADP+ <=> 3-Hydroxy-3-methyl-2-oxobutanoic acid + NADPH + H+ (R04440, EC 1.1.1.86). Catalysed by ketol-acid reductoisomerase: K747_10330.
- Alternative to steps 2-3: (S)-2-Acetolactate => (R)-2,3-Dihydroxy-3-methylbutanoate. (R)-2,3-Dihydroxy-3-methylbutanoate + NADP+ <=> (S)-2-Acetolactate + NADPH + H+ (R04439, EC 1.1.1.86). Catalysed by ketol-acid reductoisomerase: K747_10330.
4. (R)-2,3-Dihydroxy-3-methylbutanoate => 3-Methyl-2-oxobutanoic acid. Reaction R04441. No gene is listed for this step.
5. 3-Methyl-2-oxobutanoic acid <=> L-Valine. L-Valine + 2-Oxoglutarate <=> 3-Methyl-2-oxobutanoic acid + L-Glutamate (R01214, EC 2.6.1.42). Catalysed by branched-chain amino acid aminotransferase: K747_12680.
6. New starting compound: 2-Oxobutanoate => (S)-2-Aceto-2-hydroxybutanoate. Reaction R08648. No gene is listed for this step.
7. (S)-2-Aceto-2-hydroxybutanoate <=> (R)-3-Hydroxy-3-methyl-2-oxopentanoate (R05069, EC 1.1.1.86). Catalysed by ketol-acid reductoisomerase: K747_10330.
8. (R)-3-Hydroxy-3-methyl-2-oxopentanoate => (R)-2,3-Dihydroxy-3-methylpentanoate. (R)-2,3-Dihydroxy-3-methylpentanoate + NADP+ <=> (R)-3-Hydroxy-3-methyl-2-oxopentanoate + NADPH + H+ (R05068, EC 1.1.1.86). Catalysed by ketol-acid reductoisomerase: K747_10330.
9. (R)-2,3-Dihydroxy-3-methylpentanoate => (S)-3-Methyl-2-oxopentanoic acid. Reaction R05070. No gene is listed for this step.
10. (S)-3-Methyl-2-oxopentanoic acid <=> L-Isoleucine. L-Isoleucine + 2-Oxoglutarate <=> (S)-3-Methyl-2-oxopentanoic acid + L-Glutamate (R02199, EC 2.6.1.42). Catalysed by branched-chain amino acid aminotransferase: K747_12680.

Glycolysis, core module involving three-carbon compounds (module M00002, partly present)
1. Glycerone phosphate <=> D-Glyceraldehyde 3-phosphate. D-Glyceraldehyde 3-phosphate <=> Glycerone phosphate (R01015, EC 5.3.1.1). Catalysed by triosephosphate isomerase (TIM): K747_09620.
2. D-Glyceraldehyde 3-phosphate <=> 3-Phospho-D-glyceroyl phosphate. D-Glyceraldehyde 3-phosphate + Orthophosphate + NAD+ <=> 3-Phospho-D-glyceroyl phosphate + NADH + H+ (R01061, EC 1.2.1.12). Catalysed by glyceraldehyde 3-phosphate dehydrogenase (phosphorylating): K747_06320, K747_08825.
3. 3-Phospho-D-glyceroyl phosphate <=> 3-Phospho-D-glycerate. ATP + 3-Phospho-D-glycerate <=> ADP + 3-Phospho-D-glyceroyl phosphate (R01512, EC 2.7.2.3). Catalysed by phosphoglycerate kinase: pgk (K747_08830).
4. 3-Phospho-D-glycerate <=> 2-Phospho-D-glycerate. 2-Phospho-D-glycerate <=> 3-Phospho-D-glycerate (R01518, EC 5.4.2.12). Catalysed by 2,3-bisphosphoglycerate-independent phosphoglycerate mutase: K747_12985.
5. 2-Phospho-D-glycerate <=> Phosphoenolpyruvate. 2-Phospho-D-glycerate <=> Phosphoenolpyruvate + H2O (R00658, EC 4.2.1.11). Catalysed by enolase 1/2/3: eno (K747_09425).
6. Phosphoenolpyruvate => Pyruvate. Reaction R00200. No gene is listed for this step.

Tyrosine biosynthesis, chorismate => HPP => tyrosine (module M00025, partly present)
1. Chorismate <=> Prephenate (R01715, EC 5.4.99.5). Catalysed by chorismate mutase: K747_10135.
2. Prephenate => 3-(4-Hydroxyphenyl)pyruvate. Prephenate + NAD+ <=> 3-(4-Hydroxyphenyl)pyruvate + CO2 + NADH + H+ (R01728, EC 1.3.1.12). Catalysed by prephenate dehydrogenase: K747_08660.
3. 3-(4-Hydroxyphenyl)pyruvate => L-Tyrosine. L-Tyrosine + 2-Oxoglutarate <=> 3-(4-Hydroxyphenyl)pyruvate + L-Glutamate (R00734, EC 2.6.1.1). Catalysed by aspartate aminotransferase: K747_07460.

Serine biosynthesis, glycerate-3P => serine (module M00020, partly present)
1. 3-Phospho-D-glycerate <=> 3-Phosphonooxypyruvate. 3-Phospho-D-glycerate + NAD+ <=> 3-Phosphonooxypyruvate + NADH + H+ (R01513, EC 1.1.1.95). Catalysed by D-3-phosphoglycerate dehydrogenase / 2-oxoglutarate reductase: K747_05780.
2. 3-Phosphonooxypyruvate <=> O-Phospho-L-serine. Reaction R04173. No gene is listed for this step.
3. O-Phospho-L-serine => L-Serine. O-Phospho-L-serine + H2O <=> L-Serine + Orthophosphate (R00582, EC 3.1.3.3). Catalysed by phosphoserine phosphatase: K747_07355.

Further reactions
- L-Cystathionine => L-Homocysteine. L-Cystathionine + H2O <=> L-Homocysteine + Ammonia + Pyruvate (R01286, EC 4.4.1.13). Catalysed by cysteine-S-conjugate beta-lyase: K747_09185.
- L-Methionine => S-Adenosyl-L-methionine. Orthophosphate + Diphosphate + S-Adenosyl-L-methionine <=> ATP + L-Methionine + H2O (R00177, EC 2.5.1.6). Catalysed by S-adenosylmethionine synthetase: K747_09635.
- S-Ribosyl-L-homocysteine => L-Homocysteine. S-Ribosyl-L-homocysteine <=> (S)-4,5-Dihydroxypentane-2,3-dione + L-Homocysteine (R01291, EC 4.4.1.21). Catalysed by S-ribosylhomocysteine lyase: K747_09190.
- L-Arginine => L-Ornithine + Urea. L-Arginine + H2O <=> L-Ornithine + Urea (R00551, EC 3.5.3.1). Catalysed by arginase: K747_03475.
- D-Fructose 1,6-bisphosphate <=> D-Glyceraldehyde 3-phosphate. D-Fructose 1,6-bisphosphate <=> Glycerone phosphate + D-Glyceraldehyde 3-phosphate (R01068, EC 4.1.2.13). Catalysed by fructose-bisphosphate aldolase, class II: kbaY (K747_09540).
- (S)-1-Pyrroline-5-carboxylate => L-Proline. L-Proline + NADP+ <=> (S)-1-Pyrroline-5-carboxylate + NADPH + H+ (R01251, EC 1.5.1.2). Catalysed by pyrroline-5-carboxylate reductase: K747_05250.
- Phenylpyruvate => L-Phenylalanine. L-Phenylalanine + 2-Oxoglutarate <=> Phenylpyruvate + L-Glutamate (R00694, EC 2.6.1.1). Catalysed by aspartate aminotransferase: K747_07460.
- D-Ribose 5-phosphate => 5-Phospho-alpha-D-ribose 1-diphosphate. ATP + D-Ribose 5-phosphate <=> AMP + 5-Phospho-alpha-D-ribose 1-diphosphate (R01049, EC 2.7.6.1). Catalysed by ribose-phosphate pyrophosphokinase: K747_07910.
- L-Aspartate <=> Oxaloacetate. L-Aspartate + 2-Oxoglutarate <=> Oxaloacetate + L-Glutamate (R00355, EC 2.6.1.1). Catalysed by aspartate aminotransferase: K747_07460.
- L-Glutamate => L-Glutamine. ATP + L-Glutamate + Ammonia <=> ADP + Orthophosphate + L-Glutamine (R00253, EC 6.3.1.2). Catalysed by glutamine synthetase: K747_06620.
- Glycine <=> L-Serine. 5,10-Methylenetetrahydrofolate + Glycine + H2O <=> Tetrahydrofolate + L-Serine (R00945, EC 2.1.2.1). Catalysed by glycine hydroxymethyltransferase: glyA (K747_09570).
- L-Serine => Pyruvate. L-Serine <=> Pyruvate + Ammonia (R00220, EC 4.3.1.17). Catalysed by L-serine dehydratase: K747_12390.
- (S)-1-Pyrroline-5-carboxylate => L-Proline. L-Proline + NAD+ <=> (S)-1-Pyrroline-5-carboxylate + NADH + H+ (R01248, EC 1.5.1.2). Catalysed by pyrroline-5-carboxylate reductase: K747_05250.
- O-Phospho-L-serine => L-Cysteine. O-Phospho-L-serine + Hydrogen sulfide <=> L-Cysteine + Orthophosphate (R07274, EC 2.5.1.47). Catalysed by cysteine synthase: K747_09180.
- L-Leucine <=> 4-Methyl-2-oxopentanoate. L-Leucine + 2-Oxoglutarate <=> 4-Methyl-2-oxopentanoate + L-Glutamate (R01090, EC 2.6.1.42). Catalysed by branched-chain amino acid aminotransferase: K747_12680.

Modules complete in this genome
- Cysteine biosynthesis, serine => cysteine (M00021)
- Shikimate pathway, phosphoenolpyruvate + erythrose-4P => chorismate (M00022)
- Tryptophan biosynthesis, chorismate => tryptophan (M00023)
- Citrate cycle, first carbon oxidation, oxaloacetate => 2-oxoglutarate (M00010)
- PRPP biosynthesis, ribose-5P => PRPP (M00005)
- Pentose phosphate pathway, non-oxidative phase, fructose-6P => ribose-5P (M00007)
- Threonine biosynthesis, aspartate => homoserine => threonine (M00018)
